panAcinetobacter_pittii (opencobra/cobratoolbox): Alanine and aspartate metabolism
Organism: an organism or community that the file does not name
12 reactions and 18 genes.

1. Alanine Racemase, EC 5.1.1.1
   L-alanine <-> D-alanine  (cytosol)
   Genes: 871585.3.peg.1657 or 871585.3.peg.3021

2. D-alanine--D-alanine ligase (EC 6.3.2.4)
   2 D-alanine + ATP -> ADP + D-Alanyl-D-alanine + H+ + phosphate  (cytosol)
   Genes: unknown gene

3. D-Amino acid dehydrogenase, EC 1.4.99.1
   D-alanine + FAD + H2O -> FADH2 + Ammonium + Pyruvate  (cytosol)
   Genes: g.3519.peg.805 or g.3519.peg.2056

4. ala-L[c]:3-oxopropanoate aminotransferase
   2-methyl-3-oxopropanoate + L-alanine <-> (S)-3-aminoisobutyric acid + Pyruvate  (cytosol)
   Genes: g.3519.peg.122

5. N-Acetyl-L-Aspartate Amidohydrolase, EC 3.5.1.14, 3.5.1.15
   N-acetyl-L-aspartate(2-) + H2O -> Acetate + L-aspartate  (cytosol)
   Genes: g.3519.peg.2840

6. Argininosuccinate Synthase, EC 6.3.4.5
   L-aspartate + ATP + L-citrulline -> AMP + N(omega)-(L-Arginino)succinate + H+ + Diphosphate  (cytosol)
   Genes: 871585.3.peg.346

7. Argininosuccinate Lyase, EC 4.3.2.1
   N(omega)-(L-Arginino)succinate <-> L-arginine + Fumarate  (cytosol)
   Genes: 871585.3.peg.3167

8. Asparagine Synthase (Glutamine-Hydrolysing), EC 6.3.5.4
   L-aspartate + ATP + L-glutamine + H2O -> AMP + L-asparagine + L-glutamate + H+ + Diphosphate  (cytosol)

9. L-Asparagine Amidohydrolase / Cyanoamino Acid Metabolism / Nitrogen Metabolism Ec:3.5.1.1 Ec:3.5.1.38
   L-asparagine + H2O -> L-aspartate + Ammonium  (cytosol)
   Genes: 871585.3.peg.3331 or 871585.3.peg.846

10. asparagine synthetase, EC 6.3.1.1, 6.3.5.4
   L-aspartate + ATP + Ammonium -> AMP + L-asparagine + H+ + Diphosphate  (cytosol)

11. L-aspartase, EC 4.3.1.1
   L-aspartate -> Fumarate + Ammonium  (cytosol)
   Genes: 871585.3.peg.422

12. Aspartate Transaminase, EC 2.6.1.1
   2-Oxoglutarate + L-aspartate <-> L-glutamate + Oxaloacetate  (cytosol)
   Genes: 871585.3.peg.1977 or 871585.3.peg.2840 or 871585.3.peg.2906 or 871585.3.peg.3124 or 871585.3.peg.663 or 871585.3.peg.800 or 871585.3.peg.848